iNJ661 (SBRG/bigg_models): Reactions with no subsystem
Organism: Mycobacterium tuberculosis H37Rv
2 reactions.

reaction | equation | compartment | EC | gene rule | PMID
biomass_Mtb_9_60atp | 0.00724 1,2-dihexadecanoyl-sn-glycerol 3-phosphate + 0.006491 alpha,alpha'-Trehalose 6-phosphate + 0.00179 phosphatidylinositol mannoside di-mannose (tuberculosis) + 0.006453 phenol palmitic acid + 0.001176 tetra-acyl trehalose + 0.230181 N-Acetyl-D-glucosamine 1-phosphate + 0.163152 D-Glucose + 0.095065 D-Mannose + 0.135712 L-Threonine + 0.009849 octadecenoate (n-C18:1) + 0.090007 L-Glutamate + 0.00797 Trehalose + 0.001402 mycobactin S + 0.03909 L-Lysine + 0.001681 acyl phosphatidylinositol mannoside (tuberculosis) + 60 ATP + 0.235152 Hexadecanoate (n-C16:0) + 0.003365 methoxy mycolate (1 cyclopropanated ring) + 0.250951 CMP + 0.011003 mycolate (2 cyclopropanated rings) + 0.120308 L-Aspartate + 0.002793 UDP-N-acetylmuramate + 60 H2O + 0.034889 L-Methionine + 0.05812 L-Glutamine + 0.015676 Arachidic acid + 0.002076 phosphatidylinositol mannoside (tuberculosis) + 0.001106 tetramycolyl hexaarabinoside (tdm1 + tdm2 +tre) (Mtb) + 0.006407 1,2-sn-glycerol 3-phosphate + 0.0011 tetramycolyl hexaarabinoside (tdm1 + tdm3 + tre) (Mtb) + 0.006798 1,2-sn-glycerol 3-phosphate + 0.001104 tetramycolyl hexaarabinoside (tdm1 + tdm4 + tre) (Mtb) + 0.001251 penta-acyl trehalose + 0.047699 L-Asparagine + 0.012193 tetradecanoate (n-C14:0) + 0.001008 Undecaprenyl-diphospho-N-acetylmuramoyl-(N-acetylglucosamine)-L-alanyl-D-glutamyl-L-lysyl-D-alanyl-D-alanine + 0.001274 di-acyl phosphatidylinositol mannoside di-mannose (tuberculosis) + 0.243651 GMP + 0.131604 UMP + 0.139026 AMP + 0.120416 L-Arginine + 0.000977 Undecaprenyl-diphospho-N-glycolylmuramoyl-(N-acetylglucosamine)-L-ala-D-glu-meso-2,6-diaminopimeloyl-D-ala-D-ala + 0.205827 L-Valine + 0.021723 D-Ribose + 0.005859 cardiolipin (dihexadecanoyl, dimethylstearoyl) + 0.034837 octadecanoate (n-C18:0) + 0.006474 trehalose 2 sulfate + 0.001137 sulfonated tetra-acyl trehalose + 0.025359 Glycerol + 0.143397 L-Serine + 0.001498 iron(III) chelated carboxymycobactin T (R=8 carbon, final carbon is carboxyl group) + 0.006487 Phosphatidylglycerol (dihexadecanoyl, n-C16:0) + 0.01094 Hexadecenoate (n-C16:1) + 0.006663 dCMP + 0.003492 dAMP + 0.00581 Phosphatidylglycerol (dimethylstearoyl, C19:0) + 0.006659 dGMP + 0.00613 Phosphatidylglycerol (hexadecanoyl, methylstearoyl) + 0.000731 arabinan-arabinofuranose-galactofuranosyl(30)-rhamanosyl-N-acetylglucosamyl-undecaprenyl diphosphate (M tb) + 0.003653 dTMP + 0.00784 methyl behenic acid + 0.001266 phosphatidylinositol mannoside penta-mannose (tuberculosis) + 0.001154 phosphatidylinositol mannoside hexa-mannose (tuberculosis) + 0.022 L-Cysteine + 0.001008 Undecaprenyl-diphospho-N-acetylmuramoyl-(N-acetylglucosamine)-L-alanyl-gamma-D-glutamyl-L-lysyl-D-alanyl-D-alanine + 0.020124 L-Tryptophan + 0.01885 peptidoglycan subunit (for Mycobacterium tuberculosis) + 0.001335 acyl phosphatidylinositol mannoside tri-mannose (tuberculosis) + 0.001211 acyl phosphatidylinositol mannoside tetra-mannose (tuberculosis) + 0.004061 phosphatidylethanolamine (dihexadecanoyl, n-C16:0) + 0.095802 10-methylstearic acid + 0.001573 phosphatidylinositol mannoside tri-mannose (tuberculosis) + 0.001403 phosphatidylinositol mannoside tetra-mannose (tuberculosis) + 0.031756 L-Tyrosine + 0.055474 D-Galactose + 0.335808 Glycine + 0.003338 keto mycolate (2 cyclopropanated rings) + 0.000986 Undecaprenyl-diphospho-N-acetylmuramoyl-(N-acetylglucosamine)-L-ala-D-glu-meso-2,6-diaminopimeloyl-D-ala-D-ala + 0.01885 peptidoglycan subunit (for Mycobacterium tuberculosis) + 0.001488 acyl phosphatidylinositol mannoside di-mannose (tuberculosis) + 0.040617 L-Histidine + 0.087731 L-Isoleucine + 0.138034 L-Proline + 0.405957 L-Alanine + 0.001184 phenolic glycolipid (Mtb) + 0.003291 keto mycolate (1 cyclopropanated rings) + 0.204706 L-Leucine + 0.000263 phenol phthiocerol dimycocerosate (Mtb) + 0.048102 L-Phenylalanine + 0.001097 tetramycolyl hexaarabinoside (tdm2 + tdm3 + tre) (Mtb) + 0.000273 phthiocerol dimycocerosate A (Mtb) + 0.058352 hexacosanoate (n-C26:0) → 60 Phosphate + 60 H+ + 60 ADP | cytosol | - | - | -
CITL: Citrate lyase | Citrate → Acetate + Oxaloacetate | cytosol | 4.1.3.6 | - | - Closed in the default model.